# Cardiolipin Biosynthesis CL(12:0/16:1(9Z)/18:0/26:1(11Z)) (SMP0006658, PW007456)

Organism: Saccharomyces cerevisiae
Category: Metabolite Pathway / Metabolic

## Description
The biosynthesis of cardiolipin (CL) begins in the endoplasmic reticulum. Glycerone phosphate interacts with an NADPH resulting in the release of NADP and glycerol 3-phosphate. Glycerol 3-phosphate reacts with glycerol-3-phosphate O-acyltransferase resulting in the release of 1-acyl-sn-glycerol 3-phosphate (lysophosphatidic acid or LysoPA). The resulting compound reacts with an acyl-CoA via lysophosphatidate acyltransferase, resulting in the release of a phosphatidic acid (PA or 1,2-diacyl-sn-glycerol 3-phosphate). Phosphatidic acid is transported to the mitochondrial outer membrane. Once in, it gets transported into the mitochondrial inner membrane. The phosphatidic acid reacts with cytidine triphosphate through a phosphatidate cytidyltransferase resulting in the release of a CDP-diacylglycerol (CDP-DG). The resulting compound reacts with a glycerol 3-phosphate through a CDP-diacylglycerol-glycerol-3-phosphate 3-phosphatidyltransferase resulting in the release of cytidine monophosphate and phosphatidylglycerophosphate (PGP). PGP reacts with phosphatidylglycerophosphatase GEP4 resulting in the release of phosphatidylglycerol (PG). PG reacts with a CDP-DG through a cardiolipin synthase resulting in the release of CL and cytidine monophosphate. Cardiolipin remodelling begins with the removal of an acyl chain to form 1-monolysocardiolipin (1-MLCL) via the lipase Cld1p. This is followed by the enzyme Taz1p transferring an acyl chain from a phospholipid (e.g. phosphatidylcholine) to reform cardiolipin.

## Reactions
1. Hydrogen Ion + Glycerone phosphate + NADPH => NADP + Glycerol 3-phosphate
2. (2E)-Hexadecenoyl-CoA + Glycerol 3-phosphate => Coenzyme A + 1-palmitoylglycerol 3-phosphate; catalyst: Glycerol-3-phosphate O-acyltransferase (GPT2, SCT1)
3. Palmityl-CoA + 1-palmitoylglycerol 3-phosphate => Coenzyme A + PA(12:0/16:1(9Z)); catalyst: oleoyl-CoA: lysophosphatidate acyltransferase (LOA1, ALE1, TGL4, SLC1, TGL5)
4. Transport: PA(12:0/16:1(9Z)) [Endoplasmic Reticulum] => PA(12:0/16:1(9Z)) [Mitochondrial Outer Membrane]; transporter: ERMES COMPLEX (MMM1, MDM12, MDM10, MDM34)
5. Transport: PA(12:0/16:1(9Z)) [Mitochondrial Outer Membrane] => PA(12:0/16:1(9Z)) [Inner Membrane]; transporter: Ups1/Mdm35p heterodimer (UPS1, MDM35)
6. PA(12:0/16:1(9Z)) + Cytidine triphosphate + Hydrogen Ion => CDP-DG(12:0/16:1(9Z)) + Pyrophosphate; catalyst: Phosphatidate cytidylyltransferase (CDS1, TAM41); EC 2.7.7.41
7. CDP-DG(12:0/16:1(9Z)) + Glycerol 3-phosphate => Cytidine monophosphate + PGP(16:0/16:0) + Hydrogen Ion; catalyst: CDP-diacylglycerol--glycerol-3-phosphate 3-phosphatidyltransferase (PGS1); EC 2.7.8.5
8. Water + PGP(16:0/16:0) => PG(16:0/16:0) + Phosphate; catalyst: Phosphatidylglycerophosphatase GEP4, mitochondrial (GEP4); EC 3.1.3.27
9. PG(16:0/16:0) + CDP-DG(18:0/26:1(11Z)) => Cytidine monophosphate + Hydrogen Ion + CL(12:0/16:1(9Z)/18:0/26:1(11Z)); catalyst: Cardiolipin synthase (CMP-forming) (CRD1); EC 2.7.8.41
10. CL(12:0/16:1(9Z)/18:0/26:1(11Z)) => CL(12:0/16:1(9Z)/18:0/26:1(11Z)) (the change is not specified)
11. CL(12:0/16:1(9Z)/18:0/26:1(11Z)) => 1-MLCL(0:0/12:0/16:1(9Z)/18:0); catalyst: lipase Cldp1 (CENPK1137D_3078)
12. 1-MLCL(0:0/12:0/16:1(9Z)/18:0) => 2-MLCL(12:0/16:1(9Z)/18:0/0:0)
13. 2-MLCL(12:0/16:1(9Z)/18:0/0:0) => 2-MLCL(12:0/16:1(9Z)/18:0/0:0) (the change is not specified)
14. 2-MLCL(12:0/16:1(9Z)/18:0/0:0) => CL(12:0/16:1(9Z)/18:0/26:1(11Z)); catalyst: transacylase Taz1p (CENPK1137D_1833)

## Proteins
Glycerol-3-phosphate O-acyltransferase 2 (GPT2, P36148); Glycerol-3-phosphate O-acyltransferase 1 (SCT1, P32784); acyl-CoA:lyso-phospholipid acyltransferase (ALE1, Q08548); Probable 1-acyl-sn-glycerol-3-phosphate acyltransferase (SLC1, P33333); Lipase 4 (TGL4, P36165); Lysophosphatidic acid:oleoyl-CoA acyltransferase 1 (LOA1, Q06508); Lipase 5 (TGL5, Q12043); CDP-diacylglycerol--glycerol-3-phosphate 3-phosphatidyltransferase (PGS1, P25578); Phosphatidate cytidylyltransferase, mitochondrial (TAM41, P53230); Phosphatidylglycerophosphatase GEP4, mitochondrial (GEP4, P38812); Protein UPS1, mitochondrial (UPS1, Q05776); Mitochondrial distribution and morphology protein 34 (MDM34, P53083); Phosphatidate cytidylyltransferase (CDS1, P38221); Mitochondrial distribution and morphology protein 35 (MDM35, O60200); Maintenance of mitochondrial morphology protein 1 (MMM1, P41800); Mitochondrial distribution and morphology protein 10 (MDM10, P18409); Mitochondrial distribution and morphology protein 12 (MDM12, Q92328); Cardiolipin synthase (CMP-forming) (CRD1, Q07560); lipase Cldp1 (CENPK1137D_3078, N1P9W4); transacylase Taz1p (CENPK1137D_1833, N1NWI7)

## Metabolites
(2E)-Hexadecenoyl-CoA; 1-MLCL(0:0/12:0/16:1(9Z)/18:0); 1-palmitoylglycerol 3-phosphate; 2-MLCL(12:0/16:1(9Z)/18:0/0:0); CDP-DG(12:0/16:1(9Z)); CDP-DG(18:0/26:1(11Z)); CL(12:0/16:1(9Z)/18:0/26:1(11Z)); Coenzyme A; Cytidine monophosphate; Cytidine triphosphate; Glycerol 3-phosphate; Glycerone phosphate; Hydrogen Ion; NADP; NADPH; PA(12:0/16:1(9Z)); PG(16:0/16:0); PGP(16:0/16:0); Palmityl-CoA; Phosphate; Pyrophosphate; Water

## References
PMID 8196651, PMID 7961476, PMID 15210723, PMID 7476212, PMID 8789261, PMID 9169874, PMID 11544256, PMID 8196765, PMID 24374639, PMID 7608137, PMID 1332308, PMID 8972579, PMID 8203164